One subsystem of AGORA2 Bifidobacterium breve DSM 20213, a genome-scale metabolic model of Bifidobacterium breve DSM 20213, version 2.01: 4 reactions and 5 genes.

1. Retinol Dehydrogenase (All-Trans), EC 1.1.1.1, 1.1.1.105
   NAD+ + All-trans-Retinol <=> H+ + NADH + All-trans-Retinal  (cytosol)
   Genes: BBBR_RS08405 or adhE or BBBR_RS06150

2. Retinol Isomerase (11-Cis), EC 5.2.1.7
   All-trans-Retinol <=> 11-cis-retinol  (cytosol)
   Genes: tpiA

3. Long-Chain-Alcohol O-Fatty-Acyltransferase, EC 2.3.1.75, 2.3.1.76, 2.3.1.135
   Palmitoyl-CoA (n-C16:0CoA) + 11-cis-retinol <=> 11-Cis-Retinyl-Palmitate + CoA  (cytosol)
   Genes: pta or pta

4. Acyl-CoA:retinol O-acyltransferase
   Acyl coenzyme A + All-trans-Retinol <=> Retinyl Ester + CoA + H+  (cytosol)
   Genes: pta or pta

Subsystem: Vitamin A metabolism